Pathway: Two-component system - Streptococcus suis TL13 (serotype 16)
KEGG pathway ssut02020
Organism: Streptococcus suis TL13 (serotype 16) (Prokaryotes > Bacteria > Bacilli > Streptococcus)
The steps and any description are KEGG's general ones. This genome's genes are matched to them by orthology.
Class: Environmental Information Processing > Signal transduction

Interactions and regulation (reference wiring, genes placed by orthology)
Bacitracin/Ramoplanin A2/Vancomycin is linked to vraS (relation type not given).
vraS activates vraR by phosphorylation.
vraR induces expression of vraS and vraR.
TL13_1490 [desK] activates TL13_1489 [desR] by phosphorylation.
yesM activates yvcP by phosphorylation.
Bacitracin is linked to the complex of TL13_0944 [braE]/TL13_1396 [braE] + TL13_0943 [braD]/TL13_1397 [braD] (relation type not given).
ciaH inhibits ciaR.
ciaR induces expression of ciaR and ciaH.
TL13_1455 [ihk] activates TL13_1456 [irr] by phosphorylation.
yesM activates TL13_1712 [yesN] by phosphorylation.
TL13_0944 [braE]/TL13_1396 [braE] activates TL13_0948 [braS]/TL13_1398 [braS].
TL13_0948 [braS]/TL13_1398 [braS] activates yvcP by phosphorylation.
yvcP induces expression of TL13_0943 [braD]/TL13_1397 [braD] and TL13_0944 [braE]/TL13_1396 [braE].

Genes
pstS (TL13_0849): Phosphate ABC transporter, periplasmic phosphate-binding protein PstS [K02040]
htrA (TL13_2006): Serine protease, DegP/HtrA, do-like protein [K04771; EC 3.4.21.107]
yesM (TL13_0638): Two-component sensor kinase SA14-24 [K07652; EC 2.7.13.3]
yvcP (TL13_0637): Two-component response regulator SA14-24 [K07668]
dnaA (TL13_0001): Chromosomal replication initiator protein DnaA [K02313]
TL13_0944: ABC transporter permease protein [K19084]
TL13_1396: ABC transporter permease protein [K19084]
TL13_0943: ABC transporter ATP-binding protein [K19083]
TL13_1397: ABC transporter ATP-binding protein [K19083]
TL13_0948: Signal transduction histidine kinase [K19081; EC 2.7.13.3]
TL13_1398: Histidine kinase [K19081; EC 2.7.13.3]
yvcP (TL13_0947): Two-component response regulator YvcP [K19082]
yvcP (TL13_1399): Two-component response regulator [K19082]
dltA (TL13_1138): D-alanine--poly(phosphoribitol) ligase subunit 1 [K03367; EC 6.1.1.13]
dltB (TL13_1137): D-alanyl transfer protein DltB [K03739]
dltC (TL13_1136): D-alanine--poly(phosphoribitol) ligase subunit 2 [K14188; EC 6.1.1.13]
dltD (TL13_1135): Poly(glycerophosphate chain) D-alanine transfer protein DltD [K03740]
ciaH (TL13_0857): Two component system sensor histidine kinase CiaH [K14982; EC 2.7.13.3]
ciaR (TL13_0856): Two component system response regulator CiaR [K14983]
TL13_1056: D-alanyl-D-alanine carboxypeptidase [K07260; EC 3.4.17.14]
TL13_1455: Two-component system histidine kinase [K18986; EC 2.7.13.3]
TL13_1456: Two-component system response regulator [K18987]
TL13_0942: hypothetical protein [K20489]
TL13_0016: hypothetical protein [K12296]
TL13_0114: Signal transduction histidine kinase [K12296]
TL13_0012: hypothetical protein [K01467; EC 3.5.2.6]
TL13_1490: putative sensor histidine kinase [K07778; EC 2.7.13.3]
TL13_1489: DNA-binding response regulator [K07693]
vraS (TL13_0453): Sensor histidine kinase VraS [K11617; EC 2.7.13.3]
vraR (TL13_0454): Two component transcriptional regulator VraR [K11618]
TL13_0452: Transporter associated with VraSR [K11622]
glnA (TL13_0205): Glutamine synthetase type I [K01915; EC 6.3.1.2]
atoB (TL13_1439): Acetyl-CoA acetyltransferase [K00626; EC 2.3.1.9]
yesM (TL13_1713): Two-component sensor kinase YesM [K07718; EC 2.7.13.3]
TL13_1712: DNA-binding response regulator, AraC family [K07720]
TL13_1496: Low molecular weight protein tyrosine phosphatase [K25307; EC 3.1.3.48]
